One subsystem of SRR9275250.asm1 (Gibbons-Lab/2021_microbiome_course_data), a genome-scale metabolic model of an organism or community that the file does not name: 3 reactions and 2 genes.
The model file names no subsystems; reactions are grouped by the subsystem or pathway that their identifiers have in BiGG, VMH, KEGG or MetaCyc, so a group may be only a fragment of its pathway.

- D-Galactose 6-phosphate <-> D-Tagatose 6-phosphate in the cytosol. Galactose-6-phosphate isomerase, no gene assigned.
- Alpha-D-Galactose 1-phosphate + H+ + UTP <-> Diphosphate + UDPgalactose in the cytosol. Galactose 1 phosphate uridylyltransferase (EC 2.7.7.10, 2.7.7.64), encoded by k141_20_29.
- H2O + Raffinose -> D-Galactose + Sucrose in the cytosol. Raffinose galactohydrolase (EC 3.2.1.22), encoded by k141_13_109.

Subsystem: Galactose metabolism